Coproplasma_avistercoris_corn_gapFilled_adapted (ParkinsonLab/Chicken_microbiome): adenosine ribonucleotides de novo biosynthesis
Organism: an organism or community that the file does not name
5 reactions and 3 genes.

1. ATP:AMP phosphotransferase, EC 2.7.4.3
   H+ + ATP + AMP <-> 2 ADP  (cytosol)
   Genes: k141_329_2598_2035

2. IMP:L-aspartate ligase (GDP-forming), EC 6.3.4.4
   L-Aspartate + GTP + IMP -> 2 H+ + Phosphate + GDP + Adenylosuccinate  (cytosol)
   Genes: k141_692_5767_4511

3. N6-(1,2-dicarboxyethyl)AMP AMP-lyase (fumarate-forming), EC 4.3.2.2
   Adenylosuccinate <-> AMP + Fumarate  (cytosol)
   Genes: k141_280_5155_3725

4. 1-(5'-Phosphoribosyl)-5-amino-4-(N-succinocarboxamide)-imidazole AMP-lyase, EC 4.3.2.2
   SAICAR <-> H+ + Fumarate + AICAR  (cytosol)
   Genes: k141_280_5155_3725

5. ATP:dAMP phosphotransferase, EC 2.7.4.3
   H+ + ATP + dAMP <-> ADP + dADP  (cytosol)
   Genes: k141_329_2598_2035